Ralstonia solanacearum GMI1000 iRP1476 (SysBioInra/RBApy): Isoleucine biosynthesis
Organism: Ralstonia pseudosolanacearum GMI1000
6 reactions and 15 genes.

reaction | equation | compartment | EC | gene rule | PMID
THRD_L: L threonine deaminase | L_Threonine => Ammonium + 2_Oxobutanoate | cytoplasm | 4.3.1.19 | (RSc0449) or (RSp1516) | -
ILETRS: Isoleucyl tRNA synthetase | L_Isoleucine + ATP + tRNA Ile => Diphosphate + L Isoleucyl tRNA Ile + AMP | cytoplasm | 6.1.1.5 | (RS05732 and RSc2458) or (RSc2458 and RS00235) or (RS05584 and RSc2458) or (RS05381 and RSc2458) | -
ILETA: isoleucine_transaminase | 2_Oxoglutarate + L_Isoleucine <=> L_Glutamate + S 3 Methyl 2 oxopentanoate | cytoplasm | 2.6.1.42 | (RSp1358) or (RSp1327) or (RSc0567) | -
ACLS: acetolactate_synthase | 2 Pyruvate + proton H => S 2 Acetolactate + CO2 | cytoplasm | 2.2.1.16 | (RSc1353) or (RSc2076 and RSc2077) | -
KARA2: ketol acid reductoisomerase 2 Acetolactate | Nicotinamide adenine dinucleotide phosphate reduced + proton H + S 2 Aceto 2 hydroxybutanoate <=> R 2 3 Dihydroxy 3 methylpentanoate + NADP+ | cytoplasm | 1.1.1.86 | RSc2075 | -
DHAD2: Dihydroxy acid dehydratase 2 3 dihydroxy 3 methylpentanoate | R 2 3 Dihydroxy 3 methylpentanoate => S 3 Methyl 2 oxopentanoate + H2O | cytoplasm | 4.2.1.9 | RSc2412 | -

Genes: RSc0449, RSp1516, RS05732, RSc2458, RS00235, RS05584, RS05381, RSp1358, RSp1327, RSc0567, RSc1353, RSc2076, RSc2077, RSc2412, RSc2075